Metabolic pathways - Romboutsia sp. CE17 (part 4 of 5)
KEGG pathway roc01100
Organism: Romboutsia sp. CE17 (Prokaryotes > Bacteria > Clostridia > Romboutsia)
Genes are placed on KEGG's reference pathway by orthology. The organism may not use every step.

[Further reactions]
* Propanoyl-CoA <=> Propanoyl phosphate. Propanoyl-CoA + Orthophosphate <=> Propanoyl phosphate + CoA (R00921, EC 2.3.1.8). Catalysed by putative phosphotransacetylase: HF520_07535, HF520_10200.
* L-Glutamate <=> L-Glutamine. L-Glutamine + H2O <=> L-Glutamate + Ammonia (R00256, EC 3.5.1.2, 6.3.5.5). Catalysed by glutaminase: glsA (HF520_11520); carbamoyl-phosphate synthase large subunit: carB; carbamoyl-phosphate synthase small subunit: carA.
* L-Glutamate <=> D-Glutamate (R00260, EC 5.1.1.3). Catalysed by glutamate racemase: HF520_12745.
* 2-Oxoglutarate <=> L-Glutamate. 2 L-Glutamate + NADP+ <=> L-Glutamine + 2-Oxoglutarate + NADPH + H+ (R00114, EC 1.4.1.13). Catalysed by glutamate synthase (NADPH) small chain: HF520_03575.
* 2-Oxoglutarate <=> L-Glutamate. L-Glutamate + NAD+ + H2O <=> 2-Oxoglutarate + Ammonia + NADH + H+ (R00243, EC 1.4.1.2). Catalysed by glutamate dehydrogenase: HF520_12370.
* (4R)-4-Hydroxy-2-oxoglutarate <=> L-erythro-4-Hydroxyglutamate. L-erythro-4-Hydroxyglutamate + 2-Oxoglutarate <=> (4R)-4-Hydroxy-2-oxoglutarate + L-Glutamate (R05052, EC 2.6.1.1). Catalysed by aspartate aminotransferase: HF520_08595, HF520_13955; aspartate aminotransferase: HF520_06835.
* Pyridoxine <=> Pyridoxine phosphate. ATP + Pyridoxine <=> ADP + Pyridoxine phosphate (R01909, EC 2.7.1.35). Catalysed by pyridoxine kinase: HF520_08475.
* Glycine <=> L-Threonine. L-Threonine <=> Glycine + Acetaldehyde (R00751, EC 4.1.2.48). Catalysed by threonine aldolase: HF520_13025.
* Ammonia <=> Hydroxylamine. Ammonia + NAD+ + H2O <=> Hydroxylamine + NADH + H+ (R00143, EC 1.7.99.1). Catalysed by hydroxylamine reductase: hcp (HF520_03770), hcp (HF520_05445), hcp (HF520_05450).
* L-Aspartate <=> D-Aspartate (R00491, EC 5.1.1.13). Catalysed by aspartate racemase: HF520_10155.
* Acetaldehyde <=> Acetate. Acetaldehyde + NAD+ + H2O <=> Acetate + NADH + H+ (R00710, EC 1.2.1.3). Catalysed by aldehyde dehydrogenase (NAD+): HF520_07975.
* (S)-Lactate <=> (R)-Lactate (R01450, EC 5.1.2.1). Catalysed by lactate racemase: larA (HF520_02155), larA (HF520_09665).
* Pyruvate <=> Acetyl-CoA. Acetyl-CoA + Formate <=> CoA + Pyruvate (R00212, EC 2.3.1.54). Catalysed by formate C-acetyltransferase: pflB (HF520_11165).
* Pyruvate <=> (S)-Lactate. (S)-Lactate + NAD+ <=> Pyruvate + NADH + H+ (R00703, EC 1.1.1.27). Catalysed by L-lactate dehydrogenase: HF520_07185.
* Pyruvate <=> L-Cysteine. L-Cysteine + H2O <=> Hydrogen sulfide + Pyruvate + Ammonia (R00782, EC 4.4.1.13). Catalysed by cysteine-S-conjugate beta-lyase: HF520_01550, HF520_06550, HF520_06665.
* L-Cystine <=> Thiocysteine. L-Cystine + H2O <=> Pyruvate + Ammonia + Thiocysteine (R02408, EC 4.4.1.13). Catalysed by cysteine-S-conjugate beta-lyase: HF520_01550, HF520_06550, HF520_06665.
* L-Cysteate <=> 3-Sulfopyruvate. L-Cysteate + 2-Oxoglutarate <=> 3-Sulfopyruvate + L-Glutamate (R02433, EC 2.6.1.1). Catalysed by aspartate aminotransferase: HF520_08595, HF520_13955; aspartate aminotransferase: HF520_06835.
* D-Alanine <=> D-Alanyl-D-alanine. ATP + 2 D-Alanine <=> ADP + Orthophosphate + D-Alanyl-D-alanine (R01150, EC 6.3.2.4). Catalysed by D-alanine-D-alanine ligase: HF520_08130, HF520_12750.
* 3-Sulfinylpyruvate <=> 3-Sulfino-L-alanine. 3-Sulfino-L-alanine + 2-Oxoglutarate <=> 3-Sulfinylpyruvate + L-Glutamate (R02619, EC 2.6.1.1). Catalysed by aspartate aminotransferase: HF520_08595, HF520_13955; aspartate aminotransferase: HF520_06835.
* 3-Sulfino-L-alanine <=> Sulfur dioxide. 3-Sulfino-L-alanine <=> L-Alanine + Sulfur dioxide (R00863, EC 4.1.1.12). Catalysed by aspartate 4-decarboxylase: aspD (HF520_07485).
* L-Cysteine + [Enzyme]-cysteine <=> [Enzyme]-S-sulfanylcysteine. [Enzyme]-cysteine + L-Cysteine <=> [Enzyme]-S-sulfanylcysteine + L-Alanine (R07460, EC 2.8.1.7). Catalysed by cysteine desulfurase: nifS (HF520_09255), HF520_11185.
* Pyruvate <=> (R)-Lactate. (R)-Lactate + 2 NAD+ + 2 Reduced ferredoxin <=> Pyruvate + 2 NADH + 2 Oxidized ferredoxin (R13049, EC 1.1.1.436). Catalysed by lactate dehydrogenase (NAD+,ferredoxin) subunit LctD: HF520_09650; lactate dehydrogenase (NAD+,ferredoxin) subunit LctC: HF520_09655; lactate dehydrogenase (NAD+,ferredoxin) subunit LctB: HF520_09660.
* Pyruvate <=> (S)-Lactate. (S)-Lactate + 2 NAD+ + 2 Reduced ferredoxin <=> Pyruvate + 2 NADH + 2 Oxidized ferredoxin (R13050, EC 1.1.1.436). Catalysed by lactate dehydrogenase (NAD+,ferredoxin) subunit LctD: HF520_09650; lactate dehydrogenase (NAD+,ferredoxin) subunit LctC: HF520_09655; lactate dehydrogenase (NAD+,ferredoxin) subunit LctB: HF520_09660.
* Mercaptopyruvate <=> L-Cysteine. L-Cysteine + 2-Oxoglutarate <=> Mercaptopyruvate + Glutamate (R00896, EC 2.6.1.1). Catalysed by aspartate aminotransferase: HF520_08595, HF520_13955; aspartate aminotransferase: HF520_06835.
* Phosphoenolpyruvate <=> Pyruvate. Nucleoside triphosphate + Pyruvate <=> NDP + Phosphoenolpyruvate (R02320, EC 2.7.1.40). Catalysed by pyruvate kinase: pyk.
* Oxaloacetate <=> Pyruvate. Oxaloacetate + 2 Sodium cation <=> Pyruvate + CO2 + 2 Sodium cation (R12212, EC 7.2.4.2). Catalysed by oxaloacetate decarboxylase (Na+ extruding) subunit alpha: HF520_00390; carboxybiotin decarboxylase: HF520_00405.
* L-Threonine <=> L-Threonine O-3-phosphate. L-Threonine + ATP <=> L-Threonine O-3-phosphate + ADP (R06531, EC 2.7.1.177). Catalysed by L-threonine kinase: HF520_12005.
* L-Threonine O-3-phosphate <=> D-1-Aminopropan-2-ol O-phosphate. L-Threonine O-3-phosphate <=> D-1-Aminopropan-2-ol O-phosphate + CO2 (R06530, EC 4.1.1.81). Catalysed by threonine-phosphate decarboxylase: HF520_10265, HF520_12010.
* 2-Oxoglutarate <=> Succinyl-CoA. 2-Oxoglutarate + CoA + NAD+ <=> Succinyl-CoA + CO2 + NADH + H+ (R08549, EC 1.2.1.105). Catalysed by dihydrolipoyl dehydrogenase: lpdA.
* D-Glutamate <=> D-Glutamine. D-Glutamine + H2O <=> D-Glutamate + Ammonia (R01579, EC 3.5.1.2). Catalysed by glutaminase: glsA.
* 4-Hydroxybutanoic acid <=> Succinate semialdehyde. 4-Hydroxybutanoic acid + NAD+ <=> Succinate semialdehyde + NADH + H+ (R01644, EC 1.1.1.61). Catalysed by 4-hydroxybutyrate dehydrogenase: HF520_04655.
* 2-Methylpropanoyl-CoA <=> 2-Methylprop-2-enoyl-CoA. 2-Methylpropanoyl-CoA + Acceptor <=> 2-Methylprop-2-enoyl-CoA + Reduced acceptor (R02661, EC 1.3.8.1). Catalysed by butyryl-CoA dehydrogenase: HF520_07045.
* (S)-Methylmalonate semialdehyde <=> Methylmalonate. (S)-Methylmalonate semialdehyde + NAD+ + H2O <=> Methylmalonate + NADH + H+ (R03869, EC 1.2.1.3). Catalysed by aldehyde dehydrogenase (NAD+): HF520_07975.
* (S)-4-Hydroxymandelate <=> 4-Hydroxyphenylglyoxylate. (S)-4-Hydroxymandelate + Oxygen <=> 4-Hydroxyphenylglyoxylate + Hydrogen peroxide (R06633, EC 1.1.3.46). Catalysed by 4-hydroxymandelate oxidase: HF520_09305.
* Mandelonitrile <=> Prunasin. Prunasin + H2O <=> Mandelonitrile + D-Glucose (R02558, EC 3.2.1.21). Catalysed by beta-glucosidase: HF520_00675, HF520_04315.
* Prunasin <=> Amygdalin. Prunasin + D-Glucose <=> Amygdalin + H2O (R02985, EC 3.2.1.21). Catalysed by beta-glucosidase: HF520_00675, HF520_04315.
* Quercetin <=> Isoquercitrin. Isoquercitrin + H2O <=> Quercetin + beta-D-Glucose (R13065, EC 3.2.1.21). Catalysed by beta-glucosidase: HF520_00675, HF520_04315.
* Glycerone phosphate <=> Methylglyoxal. Glycerone phosphate <=> Methylglyoxal + Orthophosphate (R01016, EC 4.2.3.3). Catalysed by methylglyoxal synthase: mgsA (HF520_02925).
* D-Ribulose 5-phosphate <=> D-Ribulose. ATP + D-Ribulose <=> ADP + D-Ribulose 5-phosphate (R01526, EC 2.7.1.16). Catalysed by L-ribulokinase: HF520_08750.
* GTP <=> Guanosine 3'-diphosphate 5'-triphosphate. ATP + GTP <=> AMP + Guanosine 3'-diphosphate 5'-triphosphate (R00429, EC 2.7.6.5). Catalysed by GTP diphosphokinase / guanosine-3',5'-bis(diphosphate) 3'-diphosphatase: HF520_10885; GTP pyrophosphokinase: HF520_11625.
* Guanosine 3'-diphosphate 5'-triphosphate <=> Guanosine 3',5'-bis(diphosphate). Guanosine 3'-diphosphate 5'-triphosphate + H2O <=> Guanosine 3',5'-bis(diphosphate) + Orthophosphate (R03409, EC 3.6.1.11, 3.6.1.40). Catalysed by exopolyphosphatase / guanosine-5'-triphosphate,3'-diphosphate pyrophosphatase: HF520_14205.
* Guanosine 3',5'-bis(diphosphate) <=> GDP. Guanosine 3',5'-bis(diphosphate) + H2O <=> GDP + Diphosphate (R00336, EC 3.1.7.2). Catalysed by GTP diphosphokinase / guanosine-3',5'-bis(diphosphate) 3'-diphosphatase: HF520_10885.
* GDP <=> GTP. GTP + Pyruvate <=> GDP + Phosphoenolpyruvate (R00430, EC 2.7.1.40). Catalysed by pyruvate kinase: pyk.
* Guanine <=> GMP. GMP + Diphosphate <=> Guanine + 5-Phospho-alpha-D-ribose 1-diphosphate (R01229, EC 2.4.2.22, 2.4.2.8). Catalysed by hypoxanthine phosphoribosyltransferase: hpt (HF520_10260), hpt (HF520_15030); xanthine phosphoribosyltransferase: HF520_03480.
* Xanthine <=> Xanthosine 5'-phosphate. Xanthosine 5'-phosphate + Diphosphate <=> Xanthine + 5-Phospho-alpha-D-ribose 1-diphosphate (R02142, EC 2.4.2.22, 2.4.2.8). Catalysed by hypoxanthine phosphoribosyltransferase: hpt; xanthine phosphoribosyltransferase: HF520_03480.
* Xanthosine 5'-phosphate <=> Xanthosine. Xanthosine 5'-phosphate + H2O <=> Xanthosine + Orthophosphate (R02719, EC 3.1.3.5). Catalysed by 5'/3'-nucleotidase: surE; 5'-nucleotidase / UDP-sugar diphosphatase: HF520_06615.
* Xanthosine <=> Xanthine. Xanthosine + Orthophosphate <=> Xanthine + alpha-D-Ribose 1-phosphate (R02297, EC 2.4.2.1). Catalysed by purine-nucleoside phosphorylase: HF520_09470; purine-nucleoside phosphorylase: deoD.
* dGTP <=> Deoxyguanosine. dGTP + H2O <=> Deoxyguanosine + Triphosphate (R01856, EC 3.1.5.1). Catalysed by dGTPase: HF520_05510.
* Deoxyguanosine <=> dGMP. ATP + Deoxyguanosine <=> ADP + dGMP (R01967, EC 2.7.1.113). Catalysed by deoxyguanosine kinase: HF520_12305.
* Deoxyguanosine <=> dGMP. dGMP + H2O <=> Deoxyguanosine + Orthophosphate (R01968, EC 3.1.3.5). Catalysed by 5'/3'-nucleotidase: surE; 5'-nucleotidase / UDP-sugar diphosphatase: HF520_06615.
* Deoxyguanosine <=> Guanine. Deoxyguanosine + Orthophosphate <=> Guanine + 2-Deoxy-D-ribose 1-phosphate (R01969, EC 2.4.2.1). Catalysed by purine-nucleoside phosphorylase: HF520_09470; purine-nucleoside phosphorylase: deoD.
* GTP <=> dGTP. GTP + Formate <=> dGTP + CO2 + H2O (R11633, EC 1.1.98.6). Catalysed by ribonucleoside-triphosphate reductase (formate): nrdD (HF520_01825), HF520_13960.
* Dihydrofolate <=> Folate. Dihydrofolate + NAD+ <=> Folate + NADH + H+ (R02235, EC 1.5.1.3). Catalysed by dihydrofolate reductase: HF520_07300.
* Folate <=> Tetrahydrofolate. Tetrahydrofolate + 2 NAD+ <=> Folate + 2 NADH + 2 H+ (R00937, EC 1.5.1.3). Catalysed by dihydrofolate reductase: HF520_07300.
* Folinic acid <=> 5,10-Methenyltetrahydrofolate. ATP + Folinic acid + H+ <=> ADP + Orthophosphate + 5,10-Methenyltetrahydrofolate (R02301, EC 6.3.3.2). Catalysed by 5-formyltetrahydrofolate cyclo-ligase: HF520_14375.
* Tetrahydrofolate <=> 10-Formyltetrahydrofolate. L-Methionyl-tRNA + 10-Formyltetrahydrofolate <=> Tetrahydrofolate + N-Formylmethionyl-tRNA (R03940, EC 2.1.2.9). Catalysed by methionyl-tRNA formyltransferase: HF520_09770.
* Tetrahydrofolate <=> 5,10-Methenyltetrahydrofolate. 5'-Phosphoribosylglycinamide + 5,10-Methenyltetrahydrofolate + H2O <=> 5'-Phosphoribosyl-N-formylglycinamide + Tetrahydrofolate (R04326, EC 2.1.2.2). Catalysed by phosphoribosylglycinamide formyltransferase 1: HF520_12190.
* Folate <=> Tetrahydrofolate. Tetrahydrofolate + 2 NADP+ <=> Folate + 2 NADPH + 2 H+ (R00940, EC 1.5.1.3). Catalysed by dihydrofolate reductase: HF520_07300.
* Dihydrofolate <=> Folate. Dihydrofolate + NADP+ <=> Folate + NADPH + H+ (R02236, EC 1.5.1.3). Catalysed by dihydrofolate reductase: HF520_07300.
* L-Methionine <=> Methanethiol. O-Acetyl-L-homoserine + Methanethiol <=> L-Methionine + Acetate (R00651, EC 2.5.1.49). Catalysed by O-acetylhomoserine (thiol)-lyase: HF520_02590.
* Adenosine <=> Adenine. Adenosine + Orthophosphate <=> Adenine + alpha-D-Ribose 1-phosphate (R01561, EC 2.4.2.1). Catalysed by purine-nucleoside phosphorylase: HF520_09470; purine-nucleoside phosphorylase: deoD; purine-nucleoside/S-methyl-5'-thioadenosine phosphorylase / adenosine deaminase: pgeF.
* AMP <=> Adenine. AMP + Diphosphate <=> Adenine + 5-Phospho-alpha-D-ribose 1-diphosphate (R00190, EC 2.4.2.7). Catalysed by adenine phosphoribosyltransferase: HF520_10890.
* dATP <=> dADP. dATP + Pyruvate <=> dADP + Phosphoenolpyruvate (R01138, EC 2.7.1.40). Catalysed by pyruvate kinase: pyk.
* dADP <=> dAMP. ATP + dAMP <=> ADP + dADP (R01547, EC 2.7.4.3). Catalysed by adenylate kinase: HF520_13850.
* dAMP <=> Deoxyadenosine. dAMP + H2O <=> Deoxyadenosine + Orthophosphate (R02088, EC 3.1.3.5). Catalysed by 5'/3'-nucleotidase: surE; 5'-nucleotidase / UDP-sugar diphosphatase: HF520_06615.
* Deoxyadenosine <=> Deoxyinosine. Deoxyadenosine + H2O <=> Deoxyinosine + Ammonia (R02556, EC 3.5.4.4). Catalysed by adenosine deaminase: HF520_05200.
* Deoxyadenosine <=> Adenine. Deoxyadenosine + Orthophosphate <=> Adenine + 2-Deoxy-D-ribose 1-phosphate (R02557, EC 2.4.2.1). Catalysed by purine-nucleoside phosphorylase: HF520_09470; purine-nucleoside phosphorylase: deoD.
* dAMP <=> Deoxyadenosine. ATP + Deoxyadenosine <=> ADP + dAMP (R02089, EC 2.7.1.76). Catalysed by deoxyadenosine/deoxycytidine kinase: HF520_12310.
* ATP <=> dATP. ATP + Formate <=> dATP + CO2 + H2O (R11634, EC 1.1.98.6). Catalysed by ribonucleoside-triphosphate reductase (formate): nrdD, HF520_13960.
* Sulfite <=> Hydrogen sulfide. Sulfite + 3 NADH + 3 H+ <=> Hydrogen sulfide + 3 NAD+ + 3 H2O (R10146). Catalysed by anaerobic sulfite reductase subunit C: asrC; anaerobic sulfite reductase subunit A: asrA; anaerobic sulfite reductase subunit B: asrB.
* Hydrogen sulfide <=> Sulfur. Hydrogen sulfide + NAD+ <=> Sulfur + NADH + H+ (R10419, EC 1.8.1.18). Catalysed by CoA-dependent NAD(P)H sulfur oxidoreductase: HF520_02975.
* Hydrogen sulfide <=> Sulfur. Hydrogen sulfide + NADP+ <=> Sulfur + NADPH + H+ (R10438, EC 1.8.1.18). Catalysed by CoA-dependent NAD(P)H sulfur oxidoreductase: HF520_02975.
* 1-(5'-Phosphoribosyl)-5-amino-4-imidazolecarboxamide <=> 5-Amino-4-imidazolecarboxyamide. 1-(5'-Phosphoribosyl)-5-amino-4-imidazolecarboxamide + Diphosphate <=> 5-Amino-4-imidazolecarboxyamide + 5-Phospho-alpha-D-ribose 1-diphosphate (R04378, EC 2.4.2.7). Catalysed by adenine phosphoribosyltransferase: HF520_10890.
* Hypoxanthine <=> Deoxyinosine. Deoxyinosine + Orthophosphate <=> Hypoxanthine + 2-Deoxy-D-ribose 1-phosphate (R02748, EC 2.4.2.1). Catalysed by purine-nucleoside phosphorylase: HF520_09470; purine-nucleoside phosphorylase: deoD.
* IMP <=> Hypoxanthine. IMP + Diphosphate <=> Hypoxanthine + 5-Phospho-alpha-D-ribose 1-diphosphate (R01132, EC 2.4.2.8). Catalysed by hypoxanthine phosphoribosyltransferase: hpt.
* Dimethylallyl diphosphate <=> tRNA containing 6-isopentenyladenosine. Dimethylallyl diphosphate + tRNA adenine <=> Diphosphate + tRNA containing 6-isopentenyladenosine (R01122, EC 2.5.1.75). Catalysed by tRNA dimethylallyltransferase: miaA (HF520_05820).
* 2-Oxobutanoate <=> Propanoyl-CoA. 2-Oxobutanoate + CoA <=> Propanoyl-CoA + Formate (R06987, EC 2.3.1.54). Catalysed by formate C-acetyltransferase: pflB.
* D-Fructose 1-phosphate <=> Glycerone phosphate. D-Fructose 1-phosphate <=> Glycerone phosphate + D-Glyceraldehyde (R02568, EC 4.1.2.13). Catalysed by fructose-bisphosphate aldolase, class II: fba.
* D-Fructose <=> D-Fructose 1-phosphate. Protein N(pi)-phospho-L-histidine + D-Fructose <=> Protein histidine + D-Fructose 1-phosphate (R03232, EC 2.7.1.202). Catalysed by fructose PTS system EIIB component: HF520_02025.
* beta-D-Glucose <=> beta-D-Glucose 6-phosphate. ATP + beta-D-Glucose <=> ADP + beta-D-Glucose 6-phosphate (R01600, EC 2.7.1.2). Catalysed by glucokinase: HF520_09265.
* alpha-D-Glucose 6-phosphate <=> alpha-D-Glucose. Protein N(pi)-phospho-L-histidine + D-Glucose <=> Protein histidine + alpha-D-Glucose 6-phosphate (R02738, EC 2.7.1.199). Catalysed by glucose PTS system EIICBA or EIICB component: HF520_10170.
* CTP <=> CMP. CTP + H2O <=> CMP + Diphosphate (R00515, EC 3.6.1.-). Catalysed by nucleoside triphosphate pyrophosphatase: HF520_02875.
* CMP <=> Cytidine. CMP + H2O <=> Cytidine + Orthophosphate (R00511, EC 3.1.3.5). Catalysed by 5'/3'-nucleotidase: surE; 5'-nucleotidase / UDP-sugar diphosphatase: HF520_06615.
* Cytidine <=> Uridine. Cytidine + H2O <=> Uridine + Ammonia (R01878, EC 3.5.4.5). Catalysed by cytidine deaminase: HF520_02760, HF520_06225.
* Uracil <=> Pseudouridine 5'-phosphate. Uracil + D-Ribose 5-phosphate <=> Pseudouridine 5'-phosphate + H2O (R01055, EC 4.2.1.70). Catalysed by pseudouridylate synthase: HF520_12795.
* Cytidine <=> Cytosine. Cytidine + Orthophosphate <=> Cytosine + alpha-D-Ribose 1-phosphate (R02296, EC 2.4.2.2). Catalysed by pyrimidine-nucleoside phosphorylase: HF520_09465.
* CMP <=> Cytidine. ATP + Cytidine <=> ADP + CMP (R00513, EC 2.7.1.48). Catalysed by uridine kinase: udk (HF520_09445), HF520_11525.
* CMP <=> Cytidine. UTP + Cytidine <=> UDP + CMP (R00516). Catalysed by uridine kinase: udk, HF520_11525.
* CMP <=> Cytidine. GTP + Cytidine <=> GDP + CMP (R00517, EC 2.7.1.48). Catalysed by uridine kinase: udk, HF520_11525.
* CMP <=> Cytidine. dATP + Cytidine <=> dADP + CMP (R01548). Catalysed by uridine kinase: udk, HF520_11525.
* CMP <=> Cytidine. dGTP + Cytidine <=> dGDP + CMP (R02091). Catalysed by uridine kinase: udk, HF520_11525.
* CMP <=> Cytidine. dCTP + Cytidine <=> dCDP + CMP (R02371). Catalysed by uridine kinase: udk, HF520_11525.
* CMP <=> Cytidine. dUTP + Cytidine <=> dUDP + CMP (R02372). Catalysed by uridine kinase: udk, HF520_11525.
* CDP <=> CMP. ATP + CMP <=> ADP + CDP (R00512, EC 2.7.4.25). Catalysed by CMP/dCMP kinase: HF520_05665.
* dUDP <=> dUMP. ATP + dUMP <=> ADP + dUDP (R02098, EC 2.7.4.9). Catalysed by dTMP kinase: HF520_14030.
* dUMP <=> dCMP. dCMP + H2O <=> dUMP + Ammonia (R01663, EC 3.5.4.12). Catalysed by dCMP deaminase: HF520_01860.
* dUTP <=> UTP. UTP + Formate <=> dUTP + CO2 + H2O (R11635, EC 1.1.98.6). Catalysed by ribonucleoside-triphosphate reductase (formate): nrdD, HF520_13960.
* CTP <=> dCTP. CTP + Formate <=> dCTP + CO2 + H2O (R11636, EC 1.1.98.6). Catalysed by ribonucleoside-triphosphate reductase (formate): nrdD, HF520_13960.
* Glutaconyl-1-CoA <=> Crotonoyl-CoA. Glutaconyl-1-CoA <=> Crotonoyl-CoA + CO2 (R03028, EC 1.3.8.6, 7.2.4.5). Catalysed by carboxybiotin decarboxylase: HF520_00405.
* L-Serine <=> Dehydroalanine. L-Serine <=> Dehydroalanine + H2O (R00590, EC 4.3.1.17). Catalysed by L-serine dehydratase: sdaAB, sdaAA, HF520_15065.
* D-Glycerate <=> 2-Hydroxy-3-oxopropanoate. D-Glycerate + NAD+ <=> 2-Hydroxy-3-oxopropanoate + NADH + H+ (R01745, EC 1.1.1.60). Catalysed by 2-hydroxy-3-oxopropionate reductase: garR (HF520_00105).
* D-Glycerate <=> 2-Hydroxy-3-oxopropanoate. D-Glycerate + NADP+ <=> 2-Hydroxy-3-oxopropanoate + NADPH + H+ (R01747, EC 1.1.1.60). Catalysed by 2-hydroxy-3-oxopropionate reductase: garR.
* Chitobiose <=> N-Acetyl-D-glucosamine. Chitobiose + H2O <=> 2 N-Acetyl-D-glucosamine (R00022, EC 3.2.1.52). Catalysed by beta-N-acetylhexosaminidase: HF520_01525, HF520_03905, HF520_07670.
* Heme <=> Biliverdin. Heme + 6 Reduced ferredoxin + 3 Oxygen + 6 H+ <=> Biliverdin + Fe2+ + CO + 6 Oxidized ferredoxin + 3 H2O (R11579, EC 1.14.15.20). Catalysed by heme oxygenase (biliverdin-producing, ferredoxin): HF520_00125.
* Hydroxyproline <=> L-1-Pyrroline-3-hydroxy-5-carboxylate. Hydroxyproline + NAD+ <=> L-1-Pyrroline-3-hydroxy-5-carboxylate + NADH + H+ (R03291, EC 1.5.1.2). Catalysed by pyrroline-5-carboxylate reductase: proC.
* Hydroxyproline <=> L-1-Pyrroline-3-hydroxy-5-carboxylate. Hydroxyproline + NADP+ <=> L-1-Pyrroline-3-hydroxy-5-carboxylate + NADPH + H+ (R03293, EC 1.5.1.2). Catalysed by pyrroline-5-carboxylate reductase: proC.
* alpha-D-Ribose 1-phosphate <=> D-Ribose 5-phosphate (R01057, EC 5.4.2.2, 5.4.2.7). Catalysed by phosphoglucomutase: HF520_05080, HF520_10725; phosphopentomutase: HF520_09475.
* UMP <=> UTP. UTP + H2O <=> UMP + Diphosphate (R00662, EC 3.6.1.-). Catalysed by nucleoside triphosphate pyrophosphatase: HF520_02875.
* UMP <=> Uridine. UMP + H2O <=> Uridine + Orthophosphate (R00963, EC 3.1.3.5). Catalysed by 5'/3'-nucleotidase: surE; 5'-nucleotidase / UDP-sugar diphosphatase: HF520_06615.
* UMP <=> Uracil. UMP + Diphosphate <=> Uracil + 5-Phospho-alpha-D-ribose 1-diphosphate (R00966, EC 2.4.2.9). Catalysed by uracil phosphoribosyltransferase: upp (HF520_14270); pyrimidine operon attenuation protein / uracil phosphoribosyltransferase: pyrR (HF520_09840).
* UMP <=> Uridine. UTP + Uridine <=> UDP + UMP (R00967). Catalysed by uridine kinase: udk, HF520_11525.
* UMP <=> Uridine. GTP + Uridine <=> GDP + UMP (R00968, EC 2.7.1.48). Catalysed by uridine kinase: udk, HF520_11525.
* UMP <=> Uridine. ITP + Uridine <=> IDP + UMP (R00970). Catalysed by uridine kinase: udk, HF520_11525.
* UMP <=> Uridine. dGTP + Uridine <=> dGDP + UMP (R01880). Catalysed by uridine kinase: udk, HF520_11525.
* UMP <=> Uridine. dTTP + Uridine <=> dTDP + UMP (R02097). Catalysed by uridine kinase: udk, HF520_11525.
* UMP <=> Uridine. dCTP + Uridine <=> dCDP + UMP (R02327). Catalysed by uridine kinase: udk, HF520_11525.
* UMP <=> Uridine. dUTP + Uridine <=> dUDP + UMP (R02332). Catalysed by uridine kinase: udk, HF520_11525.
* Thiamin diphosphate <=> Thiamin monophosphate. Thiamin diphosphate + H2O <=> Thiamin monophosphate + Orthophosphate (R00615, EC 3.6.1.-). Catalysed by ribosome biogenesis GTPase / thiamine phosphate phosphatase: rsgA.
* Thiamin diphosphate <=> Thiamin triphosphate. Thiamin diphosphate + ADP <=> Thiamin triphosphate + AMP (R11319, EC 2.7.4.3). Catalysed by adenylate kinase: HF520_13850.
* 1-Phosphatidyl-D-myo-inositol <=> Inositol 1-phosphate. 1-Phosphatidyl-D-myo-inositol + H2O <=> Inositol 1-phosphate + 1,2-Diacyl-sn-glycerol (R03332, EC 3.1.4.3). Catalysed by phospholipase C: HF520_11080.
* meso-2,6-Diaminoheptanedioate <=> UDP-N-acetylmuramoyl-L-alanyl-gamma-D-glutamyl-meso-2,6-diaminopimelate. ATP + UDP-N-acetylmuramoyl-L-alanyl-D-glutamate + meso-2,6-Diaminoheptanedioate <=> ADP + Orthophosphate + UDP-N-acetylmuramoyl-L-alanyl-gamma-D-glutamyl-meso-2,6-diaminopimelate (R02788, EC 6.3.2.13). Catalysed by UDP-N-acetylmuramoyl-L-alanyl-D-glutamate--2,6-diaminopimelate ligase: HF520_04580, HF520_10150.
* UDP-N-acetylmuramoyl-L-alanyl-gamma-D-glutamyl-meso-2,6-diaminopimelate <=> UDP-N-acetylmuramoyl-L-alanyl-D-glutamyl-6-carboxy-L-lysyl-D-alanyl-D-alanine. ATP + UDP-N-acetylmuramoyl-L-alanyl-gamma-D-glutamyl-meso-2,6-diaminopimelate + D-Alanyl-D-alanine <=> ADP + Orthophosphate + UDP-N-acetylmuramoyl-L-alanyl-D-glutamyl-6-carboxy-L-lysyl-D-alanyl-D-alanine (R04617, EC 6.3.2.10). Catalysed by UDP-N-acetylmuramoyl-tripeptide--D-alanyl-D-alanine ligase: HF520_10085.
* UDP-N-acetylmuramoyl-L-alanyl-D-glutamyl-6-carboxy-L-lysyl-D-alanyl-D-alanine <=> Undecaprenyl-diphospho-N-acetylmuramoyl-L-alanyl-D-glutamyl-meso-2,6-diaminopimeloyl-D-alanyl-D-alanine. UDP-N-acetylmuramoyl-L-alanyl-D-glutamyl-6-carboxy-L-lysyl-D-alanyl-D-alanine + di-trans,poly-cis-Undecaprenyl phosphate <=> UMP + Undecaprenyl-diphospho-N-acetylmuramoyl-L-alanyl-D-glutamyl-meso-2,6-diaminopimeloyl-D-alanyl-D-alanine (R05630, EC 2.7.8.13). Catalysed by phospho-N-acetylmuramoyl-pentapeptide-transferase: HF520_10080.
* Undecaprenyl-diphospho-N-acetylmuramoyl-L-alanyl-D-glutamyl-meso-2,6-diaminopimeloyl-D-alanyl-D-alanine <=> Undecaprenyl-diphospho-N-acetylmuramoyl-(N-acetylglucosamine)-L-alanyl-D-glutamyl-meso-2,6-diaminopimeloyl-D-alanyl-D-alanine. Undecaprenyl-diphospho-N-acetylmuramoyl-L-alanyl-D-glutamyl-meso-2,6-diaminopimeloyl-D-alanyl-D-alanine + UDP-N-acetyl-alpha-D-glucosamine <=> Undecaprenyl-diphospho-N-acetylmuramoyl-(N-acetylglucosamine)-L-alanyl-D-glutamyl-meso-2,6-diaminopimeloyl-D-alanyl-D-alanine + UDP (R05032, EC 2.4.1.227). Catalysed by UDP-N-acetylglucosamine--N-acetylmuramyl-(pentapeptide) pyrophosphoryl-undecaprenol N-acetylglucosamine transferase: murG (HF520_10065).
* Cellobiose <=> D-Glucose. Cellobiose + H2O <=> 2 D-Glucose (R00306, EC 3.2.1.21). Catalysed by beta-glucosidase: HF520_00675, HF520_04315.
* Cellulose <=> Cellodextrin. Cellulose + H2O <=> Cellulose + Cellodextrin (R11307, EC 3.2.1.4). Catalysed by endoglucanase: HF520_08270.
* Cellodextrin <=> Cellobiose. Cellodextrin + (n-2) H2O <=> (n-2) D-Glucose + Cellobiose (R02887, EC 3.2.1.21). Catalysed by beta-glucosidase: HF520_00675, HF520_04315.
* Cellodextrin <=> Cellobiose (R11308, EC 3.2.1.4). Catalysed by endoglucanase: HF520_08270.
* beta-D-Glucoside <=> D-Glucose. beta-D-Glucoside + H2O <=> D-Glucose + ROH (R03527, EC 3.2.1.21). Catalysed by beta-glucosidase: HF520_00675, HF520_04315.
* D-Glucuronolactone <=> D-Glucarate. D-Glucuronolactone + NAD+ + 2 H2O <=> D-Glucarate + NADH + H+ (R02957, EC 1.2.1.3). Catalysed by aldehyde dehydrogenase (NAD+): HF520_07975.
* D-Glucarate <=> 5-Dehydro-4-deoxy-D-glucarate. D-Glucarate <=> 5-Dehydro-4-deoxy-D-glucarate + H2O (R02752, EC 4.2.1.40). Catalysed by glucarate dehydratase: gudD (HF520_00095).
* D-Glucarate <=> 2-Dehydro-3-deoxy-D-glucarate. D-Glucarate <=> 2-Dehydro-3-deoxy-D-glucarate + H2O (R08056, EC 4.2.1.40). Catalysed by glucarate dehydratase: gudD.
* 3-Dehydro-L-gulonate <=> 3-Dehydro-L-gulonate 6-phosphate. 3-Dehydro-L-gulonate + ATP <=> 3-Dehydro-L-gulonate 6-phosphate + ADP (R07127, EC 2.7.1.53). Catalysed by L-xylulokinase: HF520_06275.
* L-Xylulose <=> L-Xylulose 5-phosphate. ATP + L-Xylulose <=> ADP + L-Xylulose 5-phosphate (R01901, EC 2.7.1.53). Catalysed by L-xylulokinase: HF520_06275.
* Indole-3-acetaldehyde <=> Indole-3-acetate. Indole-3-acetaldehyde + NAD+ + H2O <=> Indole-3-acetate + NADH + H+ (R02678, EC 1.2.1.3). Catalysed by aldehyde dehydrogenase (NAD+): HF520_07975.
* Nicotinate D-ribonucleotide <=> Nicotinate. Nicotinate D-ribonucleotide + Diphosphate + ADP + Orthophosphate <=> Nicotinate + 5-Phospho-alpha-D-ribose 1-diphosphate + ATP + H2O + H+ (R01724, EC 6.3.4.21). Catalysed by nicotinate phosphoribosyltransferase: HF520_14065.
* Nicotinate D-ribonucleotide <=> Nicotinate D-ribonucleoside. Nicotinate D-ribonucleotide + H2O <=> Nicotinate D-ribonucleoside + Orthophosphate (R03346, EC 3.1.3.5). Catalysed by 5'/3'-nucleotidase: surE; 5'-nucleotidase / UDP-sugar diphosphatase: HF520_06615.
* Nicotinate D-ribonucleoside <=> Nicotinate. Nicotinate D-ribonucleoside + Orthophosphate <=> Nicotinate + alpha-D-Ribose 1-phosphate + H+ (R02295, EC 2.4.2.1). Catalysed by purine-nucleoside phosphorylase: HF520_09470; purine-nucleoside phosphorylase: deoD.
* NAD+ <=> NADP+. ATP + NAD+ <=> ADP + NADP+ (R00104, EC 2.7.1.23). Catalysed by NAD+ kinase: HF520_01785, HF520_02530.
* NAD+ <=> Nicotinamide. NAD+ + Histone N6-acetyl-L-lysine + H2O <=> Nicotinamide + Histone-L-lysine + O-Acetyl-ADP-ribose + H+ (R10633, EC 2.3.1.286). Catalysed by NAD-dependent protein deacetylase/lipoamidase: HF520_08950.
* NAD+ <=> Nicotinamide. NAD+ + Protein N6-acetyl-L-lysine + H2O <=> Nicotinamide + Protein lysine + O-Acetyl-ADP-ribose + H+ (R10634, EC 2.3.1.286). Catalysed by NAD-dependent protein deacetylase/lipoamidase: HF520_08950.
* dGDP <=> dGTP. dGTP + Pyruvate <=> dGDP + Phosphoenolpyruvate (R01858, EC 2.7.1.40). Catalysed by pyruvate kinase: pyk.
* dGDP <=> dGMP. ATP + dGMP <=> ADP + dGDP (R02090, EC 2.7.4.8). Catalysed by guanylate kinase: gmk.
* dCDP <=> dCMP. ATP + dCMP <=> ADP + dCDP (R01665, EC 2.7.4.25). Catalysed by CMP/dCMP kinase: HF520_05665.
* L-Alanine <=> L-Aspartate. L-Aspartate <=> L-Alanine + CO2 (R00397, EC 4.1.1.12). Catalysed by aspartate 4-decarboxylase: aspD.
* L-Alanine <=> D-Alanine (R00401, EC 5.1.1.1). Catalysed by alanine racemase: alr (HF520_14340).
* Pyridoxamine phosphate <=> Pyridoxamine. ATP + Pyridoxamine <=> ADP + Pyridoxamine phosphate (R02493, EC 2.7.1.35). Catalysed by pyridoxine kinase: HF520_08475.
* O-Phospho-L-serine <=> L-Cysteine. O-Phospho-L-serine + Hydrogen sulfide <=> L-Cysteine + Orthophosphate (R07274, EC 2.5.1.47). Catalysed by cysteine synthase: cysK.
* Thiamine <=> 5-(2-Hydroxyethyl)-4-methylthiazole + 4-Amino-5-hydroxymethyl-2-methylpyrimidine. Thiamine + H2O <=> 4-Amino-5-hydroxymethyl-2-methylpyrimidine + 5-(2-Hydroxyethyl)-4-methylthiazole + H+ (R02133, EC 3.5.99.2). Catalysed by thiaminase (transcriptional activator TenA): tenA (HF520_05240).
* 4-Amino-5-aminomethyl-2-methylpyrimidine <=> 4-Amino-5-hydroxymethyl-2-methylpyrimidine. 4-Amino-5-aminomethyl-2-methylpyrimidine + H2O <=> 4-Amino-5-hydroxymethyl-2-methylpyrimidine + Ammonia (R09993, EC 3.5.99.2). Catalysed by thiaminase (transcriptional activator TenA): tenA.
* Thymine <=> Thymidine. Thymidine + Orthophosphate <=> Thymine + 2-Deoxy-D-ribose 1-phosphate (R01570, EC 2.4.2.2). Catalysed by pyrimidine-nucleoside phosphorylase: HF520_09465.
* Thymidine <=> dTMP. ATP + Thymidine <=> ADP + dTMP (R01567, EC 2.7.1.21). Catalysed by thymidine kinase: HF520_14235.
* dTTP <=> dTMP. dTTP + H2O <=> dTMP + Diphosphate (R11323, EC 3.6.1.-). Catalysed by nucleoside triphosphate pyrophosphatase: HF520_02875.
* Thymidine <=> dTMP. dTMP + H2O <=> Thymidine + Orthophosphate (R01569, EC 3.1.3.5). Catalysed by 5'/3'-nucleotidase: surE; 5'-nucleotidase / UDP-sugar diphosphatase: HF520_06615.
* Biotin <=> Biotinyl-5'-AMP. ATP + Biotin <=> Diphosphate + Biotinyl-5'-AMP (R01074, EC 6.3.4.15). Catalysed by BirA family transcriptional regulator, biotin operon repressor / biotin---[acetyl-CoA-carboxylase] ligase: HF520_12725.
* Biotinyl-5'-AMP <=> Holo-[carboxylase]. Biotinyl-5'-AMP + Apo-[carboxylase] <=> AMP + Holo-[carboxylase] (R05145, EC 6.3.4.15). Catalysed by BirA family transcriptional regulator, biotin operon repressor / biotin---[acetyl-CoA-carboxylase] ligase: HF520_12725.
* Urea <=> HCO3-. Urea + 2 H2O <=> HCO3- + 2 Ammonia (R13420, EC 3.5.1.5). Catalysed by urease subunit alpha: ureC (HF520_04200); urease subunit beta: ureB (HF520_04195); urease subunit gamma: ureA (HF520_04190).
* HCO3- <=> CO2. HCO3- + H+ <=> CO2 + H2O (R10092, EC 4.2.1.1). Catalysed by carbonic anhydrase: HF520_00350.
* Starch <=> Dextrin. Starch <=> Dextrin + Maltose (R02112, EC 3.2.1.133). Catalysed by cyclomaltodextrinase / maltogenic alpha-amylase / neopullulanase: HF520_02125.
* Cyclomaltodextrin <=> Maltodextrin. Cyclomaltodextrin + H2O <=> Maltodextrin (R03122, EC 3.2.1.54). Catalysed by cyclomaltodextrinase / maltogenic alpha-amylase / neopullulanase: HF520_02125.
